Glycine and Serine Metabolism in Rhizobium leguminosarum bv trifolii WSM2304
Subsystem of EMBL GEMs Rhizobium leguminosarum bv trifolii WSM2304, a genome-scale metabolic model of Rhizobium leguminosarum bv trifolii WSM2304. It holds 11 reactions and 18 genes.
The model file names no subsystems; reactions are grouped by the subsystem or pathway that their identifiers have in BiGG, VMH, KEGG or MetaCyc, so a group may be only a fragment of its pathway.

1. D-serine dehydrogenase (DSERDHr)
   NADP+ + D-Serine <=> 2-Aminomalonate semialdehyde + H+ + NADPH  (cytosol)
   Genes: WP_003591875.1

2. L-serine dehydrogenase (LSERDHr), EC 1.1.1.276
   NADP+ + L-Serine <=> 2-Aminomalonate semialdehyde + H+ + NADPH  (cytosol)
   Genes: WP_003591875.1 or WP_012559664.1

3. Glycerate kinase (GLYCK2), EC 2.7.1.31
   ATP + (R)-Glycerate => D-Glycerate 2-phosphate + ADP + H+  (cytosol)
   Genes: WP_012557462.1

4. Phosphoglycerate dehydrogenase (PGCD), EC 1.1.1.95
   3-Phospho-D-glycerate + NAD+ => 3-Phosphohydroxypyruvate + H+ + NADH  (cytosol)
   Genes: WP_012556085.1 or WP_012558832.1 or WP_012559446.1 or WP_012560142.1

5. Phosphoserine transaminase (PSERT), EC 2.6.1.52
   3-Phosphohydroxypyruvate + L-Glutamate => 2-Oxoglutarate + O-Phospho-L-serine  (cytosol)
   Genes: WP_012558833.1

6. Phosphoserine phosphatase (L-serine) (PSP_L), EC 3.1.3.3
   H2O + O-Phospho-L-serine => Phosphate + L-Serine  (cytosol)
   Genes: WP_012558330.1

7. Glycine hydroxymethyltransferase, reversible (GHMT2r), EC 2.1.2.1
   L-Serine + 5,6,7,8-Tetrahydrofolate <=> Glycine + H2O + 5,10-Methylenetetrahydrofolate  (cytosol)
   Genes: WP_003587436.1 or WP_012557575.1

8. Glycine C-acetyltransferase (GLYAT), EC 2.3.1.37
   Acetyl-CoA + Glycine <=> L-2-Amino-3-oxobutanoate + CoA  (cytosol)
   Genes: WP_012558448.1

9. L-serine deaminase (SERD_L), EC 4.3.1.19
   L-Serine => Ammonium + Pyruvate  (cytosol)
   Genes: WP_003586320.1 or WP_012555493.1 or WP_012555828.1 or WP_012559362.1

10. D-serine deaminase (SERD_D), EC 4.3.1.18
   D-Serine => Ammonium + Pyruvate  (cytosol)
   Genes: WP_012557571.1

11. L-threonine dehydrogenase (THRD), EC 1.1.1.103
   NAD+ + L-Threonine => L-2-Amino-3-oxobutanoate + H+ + NADH  (cytosol)
   Genes: WP_012558447.1

Genes: WP_003591875.1, WP_003587436.1, WP_012557575.1, WP_012558448.1, WP_012557462.1, WP_012559664.1, WP_012556085.1, WP_012558832.1, WP_012559446.1, WP_012560142.1, WP_012558833.1, WP_012558330.1, WP_012557571.1, WP_003586320.1, WP_012555493.1, WP_012555828.1, WP_012559362.1, WP_012558447.1